Cardiolipin Biosynthesis CL(10:0/12:0/20:0/26:1(11Z)) (PW003906)

Organism: Saccharomyces cerevisiae S288C
Source: YMDB

Reactions of these enzymes among the pathway's metabolites
1. PA(10:0/12:0) + Hydrogen Ion + Cytidine triphosphate => Pyrophosphate + CDP-DG(10:0/12:0); enzyme: Phosphatidate cytidylyltransferase (CDS1), Phosphatidate cytidylyltransferase, mitochondrial (TAM41)
2. CDP-DG(10:0/12:0) + Glycerol 3-phosphate => PGP(16:0/16:0) + Hydrogen Ion + Cytidine monophosphate; enzyme: CDP-diacylglycerol--glycerol-3-phosphate 3-phosphatidyltransferase (PGS1)
3. PGP(16:0/16:0) + water => phosphate + PG(16:0/16:0); enzyme: Phosphatidylglycerophosphatase GEP4, mitochondrial (GEP4)
4. PG(16:0/16:0) + CDP-DG(20:0/26:1(11Z)) => Cytidine monophosphate + Hydrogen Ion + CL(10:0/12:0/20:0/26:1(11Z)); enzyme: Cardiolipin synthase (CRD1)
5. CL(10:0/12:0/20:0/26:1(11Z)) => 1-MLCL(0:0/10:0/12:0/20:0); enzyme: Cld1p (N1P9W4)
6. 2-MLCL(10:0/12:0/20:0/0:0) => CL(10:0/12:0/20:0/26:1(11Z)); enzyme: Taz1p (N1NWI7)

Proteins
Probable 1-acyl-sn-glycerol-3-phosphate acyltransferase (SLC1, YDL052C, P33333); Glycerol-3-phosphate O-acyltransferase 1 (GPT1, YBL011W, P32784); Glycerol-3-phosphate O-acyltransferase 2 (GPT2, YKR067W, P36148); Lysophospholipid acyltransferase (ALE1, YOR175C, Q08548); CDP-diacylglycerol--glycerol-3-phosphate 3-phosphatidyltransferase (PGS1, YCL004W, P25578); Phosphatidate cytidylyltransferase (CDS1, YBR029C, P38221); Cardiolipin synthase (CRD1, YDL142C, Q07560); Lipase 5 (TGL5, YOR081C, Q12043); Lipase 4 (TGL4, YKR089C, P36165); Phosphatidylglycerophosphatase GEP4, mitochondrial (GEP4, YHR100C, P38812); Taz1p (N1NWI7); Cld1p (N1P9W4); Mitochondrial distribution and morphology protein 35 (MDM35, YKL053C-A, O60200); Mitochondrial distribution and morphology protein 10 (MDM10, YAL010C, P18409); Maintenance of mitochondrial morphology protein 1 (MMM1, YLL006W, P41800); Mitochondrial distribution and morphology protein 34 (MDM34, YGL219C, P53083); Phosphatidate cytidylyltransferase, mitochondrial (TAM41, YGR046W, P53230); Protein UPS1, mitochondrial (UPS1, YLR193C, Q05776); Lysophosphatidic acid:oleoyl-CoA acyltransferase 1 (LOA1, YPR139C, Q06508); Mitochondrial distribution and morphology protein 12 (MDM12, YOL009C, Q92328)

Metabolites
Coenzyme A; Glycerol 3-phosphate; Pyrophosphate; LPA(16:0/0:0); Cytidine triphosphate; Palmityl-CoA; Dihydroxyacetone phosphate; Cytidine monophosphate; NADPH; NADP; hexadec-2-enoyl-CoA; palmitoyl-CoA; hydron; water; phosphate; PA(16:0/16:1(9Z)); CL(10:0/12:0/20:0/26:1(11Z)); 1-MLCL(0:0/10:0/12:0/20:0); 2-MLCL(10:0/12:0/20:0/0:0); CDP-DG(10:0/12:0); CDP-DG(20:0/26:1(11Z)); PA(10:0/12:0); PGP(16:0/16:0); PG(16:0/16:0); Glycerone phosphate